Path2Models BMID000000141527: Dioxin degradation
Organism: Clostridiales genomosp. BVAB3 (strain UPII9-5)
1 reaction and 1 gene.
The model assigns no subsystems; reactions are grouped by the KEGG pathway of their KEGG reaction, so a group may be only a fragment of its pathway. Arrows are two-way because the pipeline did not curate directions.

reaction | equation | compartment | EC | gene rule | PMID
MNXR353_i: acetaldehyde:NAD+ oxidoreductase (CoA-acetylating) | H(+) + NADH(2-) + acetyl-CoA(4-) <-> CoA + acetaldehyde + NAD(+) | intracellular | 1.2.1.10 | HMPREF0868_0538 | -